Carnobacterium_maltaromaticum_S39_bc39_testmultiplegenomes (TheMEMOLab/SalmonMicrobialGenomeAtlas_SMGA): Propanoate metabolism
Organism: Carnobacterium maltaromaticum
6 reactions and 14 genes.
The model file names no subsystems; reactions are grouped by the subsystem or pathway that their identifiers have in BiGG, VMH, KEGG or MetaCyc, so a group may be only a fragment of its pathway.

- Dihydroxyacetone phosphate -> Phosphate + Methylglyoxal in the cytosol. glycerone phosphate phosphate lyase methylglyoxal forming (EC 4.2.3.3), encoded by Carnobacterium_maltaromaticum_S39_bc39__testmultiplegenomes.RAST.CDS.3971.
- H+ + Nicotinamide adenine dinucleotide phosphate - reduced + Methylglyoxal <-> Nicotinamide adenine dinucleotide phosphate + Acetol cytosol in the cytosol. R02528 (EC 1.1.1.-), encoded by Carnobacterium_maltaromaticum_S39_bc39__testmultiplegenomes.RAST.CDS.1601 or Carnobacterium_maltaromaticum_S39_bc39__testmultiplegenomes.RAST.CDS.1602.
- Acetoacetyl-CoA + Acetate -> Acetyl-CoA + Acetoacetate in the cytosol. Acetoacetyl CoA acetate CoA transferase (EC 2.8.3.-, 2.8.3.8), encoded by Carnobacterium_maltaromaticum_S39_bc39__testmultiplegenomes.RAST.CDS.1304.
- H+ + Nicotinamide adenine dinucleotide - reduced + Propanal <-> Nicotinamide adenine dinucleotide + 1-Propanol in the cytosol. Propane 1 3 diol NAD plus 1 oxidoreductase (EC 1.1.1.1, 1.1.1.202), encoded by Carnobacterium_maltaromaticum_S39_bc39__testmultiplegenomes.RAST.CDS.2911 or Carnobacterium_maltaromaticum_S39_bc39__testmultiplegenomes.RAST.CDS.2914 or Carnobacterium_maltaromaticum_S39_bc39__testmultiplegenomes.RAST.CDS.2206 or Carnobacterium_maltaromaticum_S39_bc39__testmultiplegenomes.RAST.CDS.2913 or Carnobacterium_maltaromaticum_S39_bc39__testmultiplegenomes.RAST.CDS.2912 or Carnobacterium_maltaromaticum_S39_bc39__testmultiplegenomes.RAST.CDS.2910.
- Coenzyme A + 2-Oxobutanoate <-> Formate + Propanoyl-CoA in the cytosol. propanoyl CoA formate C propanoyltransferase (EC 2.3.1.-, 2.3.1.54), encoded by Carnobacterium_maltaromaticum_S39_bc39__testmultiplegenomes.RAST.CDS.2370 or Carnobacterium_maltaromaticum_S39_bc39__testmultiplegenomes.RAST.CDS.2371 or Carnobacterium_maltaromaticum_S39_bc39__testmultiplegenomes.RAST.CDS.2372.
- Phosphate + Propanoyl-CoA <-> Coenzyme A + Propanoyl phosphate in the cytosol. propanoyl CoA phosphate propanoyltransferase (EC 2.3.1.-, 2.3.1.222, 2.3.1.8), encoded by Carnobacterium_maltaromaticum_S39_bc39__testmultiplegenomes.RAST.CDS.912.